# Cardiolipin Biosynthesis CL(22:5(7Z,10Z,13Z,16Z,19Z)/14:0/22:5(7Z,10Z,13Z,16Z,19Z)/20:2(11Z,14Z)) (SMP0229916)

Organism: Homo sapiens
Category: Metabolite Pathway / Metabolic

## Description
Cardiolipin (CL) is an important component of the inner mitochondrial membrane where it constitutes about 20% of the total lipid composition. It is essential for the optimal function of numerous enzymes that are involved in mitochondrial energy metabolism (Wikipedia). Cardiolipin biosynthesis occurs mainly in the mitochondria, but there also exists an alternative synthesis route for CDP-diacylglycerol that takes place in the endoplasmic reticulum. This second route may supplement this pathway. All membrane-localized enzymes are coloured dark green in the image. First, dihydroxyacetone phosphate (or glycerone phosphate) from glycolysis is used by the cytosolic enzyme glycerol-3-phosphate dehydrogenase [NAD(+)] to synthesize sn-glycerol 3-phosphate. Second, the mitochondrial outer membrane enzyme glycerol-3-phosphate acyltransferase esterifies an acyl-group to the sn-1 position of sn-glycerol 3-phosphate to form 1-acyl-sn-glycerol 3-phosphate (lysophosphatidic acid or LPA). Third, the enzyme 1-acyl-sn-glycerol-3-phosphate acyltransferase converts LPA into phosphatidic acid (PA or 1,2-diacyl-sn-glycerol 3-phosphate) by esterifying an acyl-group to the sn-2 position of the glycerol backbone. PA is then transferred to the inner mitochondrial membrane to continue cardiolipin synthesis. Fourth, magnesium-dependent phosphatidate cytidylyltransferase catalyzes the conversion of PA into CDP-diacylglycerol. Fifth, CDP-diacylglycerol--glycerol-3-phosphate 3-phosphatidyltransferase synthesizes phosphatidylglycerophosphate (PGP). Sixth, phosphatidylglycerophosphatase and protein-tyrosine phosphatase dephosphorylates PGP to form phosphatidylglycerol (PG). Last, cardiolipin synthase catalyzes the synthesis of cardiolipin by transferring a phosphatidyl group from a second CDP-diacylglycerol to PG. It requires a divalent metal cation cofactor.

## Reactions among these elements
1. Dihydroxyacetone phosphate + NADH => Glycerol 3-phosphate + NAD; enzyme: Glycerol-3-phosphate dehydrogenase [NAD(+)], cytoplasmic (GPD1)
2. Clupanodonoyl-CoA + Glycerol 3-phosphate => Coenzyme A + LysoPA(22:5(7Z,10Z,13Z,16Z,19Z)/0:0); enzyme: Glycerol-3-phosphate acyltransferase (GPAM)

## Proteins
Glycerol-3-phosphate dehydrogenase [NAD(+)], cytoplasmic (GPD1, P21695); 1-Acyl-sn-glycerol-3-phosphate acyltransferase epsilon (AGPAT5, Q9NUQ2); Phosphatidate cytidylyltransferase 2 (CDS2, O95674); CDP-diacylglycerol--glycerol-3-phosphate 3-phosphatidyltransferase, mitochondrial (PGS1, Q32NB8); Phosphatidylglycerophosphatase and protein-tyrosine phosphatase 1 (PTPMT1, Q8WUK0); Cardiolipin synthase (CRLS1, Q9UJA2); Glycerol-3-phosphate acyltransferase

## Genes in the diagram
GPAM

## Metabolites
Clupanodonoyl-CoA; Coenzyme A; Cytidine monophosphate; Cytidine triphosphate; Dihydroxyacetone phosphate; Glycerol 3-phosphate; Hydrogen Ion; LysoPA(22:5(7Z,10Z,13Z,16Z,19Z)/0:0); NAD; NADH; PA(22:5(7Z,10Z,13Z,16Z,19Z)/14:0); PG(16:0/16:0); Phosphate; Pyrophosphate; Tetradecanoyl-CoA ; Water

## References
PMID 16678169, PMID 21173190, PMID 22409430, PMID 18238778, PMID 16460752, PMID 24549054, PMID 7772607, PMID 14702039, PMID 17974005